Microcystis_aeruginosa_SPC_777_net_KBase_model (jackmeersman/ComputationalBiologyResearch): Valine, leucine and isoleucine biosynthesis
Organism: Microcystis aeruginosa
10 reactions and 6 genes.
The model file names no subsystems; reactions are grouped by the subsystem or pathway that their identifiers have in BiGG, VMH, KEGG or MetaCyc, so a group may be only a fragment of its pathway.

- H2O + Acetyl-CoA + 3-Methyl-2-oxobutanoate -> CoA + H+ + 2-Isopropylmalate in the cytosol_0. acetyl CoA 3 methyl 2 oxobutanoate C acetyltransferase thioester hydrolysing carboxymethyl forming (EC 2.3.3.13, 4.1.3.12), encoded by kb|g.32213.CDS.4182.
- 2-Isopropylmalate <-> H2O + 2-Isopropylmaleate in the cytosol_0. 2-Isopropylmalate hydro-lyase (EC 4.2.1.33), encoded by ((kb|g.32213.CDS.952)) or ((kb|g.32213.CDS.1955)) or ((kb|g.32213.CDS.1955) and (kb|g.32213.CDS.952)).
- 3-Isopropylmalate <-> H2O + 2-Isopropylmaleate in the cytosol_0. 3-Isopropylmalate hydro-lyase (EC 4.2.1.33), encoded by ((kb|g.32213.CDS.952)) or ((kb|g.32213.CDS.1955)) or ((kb|g.32213.CDS.1955) and (kb|g.32213.CDS.952)).
- 2-Aceto-2-hydroxybutanoate <-> (R)-3-Hydroxy-3-methyl-2-oxopentanoate in the cytosol_0. (S)-2-Aceto-2-hydroxybutanoate:NADP+ oxidoreductase (isomerizing) (EC 1.1.1.86, 5.4.99.3), encoded by ((kb|g.32213.CDS.5181)) or ((kb|g.32213.CDS.5181)).
- NADP + 2,3-Dihydroxy-3-methylvalerate <-> NADPH + H+ + (R)-3-Hydroxy-3-methyl-2-oxopentanoate in the cytosol_0. 2 3 Dihydroxy 3 methylpentanoate NADP oxidoreductase isomerizing (EC 1.1.1.86), encoded by ((kb|g.32213.CDS.5181)) or ((kb|g.32213.CDS.5181)).
- NAD + 3-Isopropylmalate <-> NADH + H+ + 2-isopropyl-3-oxosuccinate in the cytosol_0. 3-Isopropylmalate:NAD+ oxidoreductase (EC 1.1.1.85), encoded by ((kb|g.32213.CDS.5702)) or ((kb|g.32213.CDS.5702)).
- H+ + 2-isopropyl-3-oxosuccinate -> CO2 + 4MOP in the cytosol_0. 2-Oxo-4-methyl-3-carboxypentanoate decarboxylation, encoded by kb|g.32213.CDS.5702.
- 2,3-Dihydroxy-3-methylvalerate -> H2O + 3MOP in the cytosol_0. 2 3 Dihydroxy 3 methylpentanoate hydro lyase (EC 4.2.1.9), encoded by kb|g.32213.CDS.3533.
- NADH + CO2 + 2-Oxobutyrate <-> NAD + D-erythro-3-Methylmalate in the cytosol_0. 2R 3S 3 methylmalate NAD oxidoreductase (EC 1.1.1.85), encoded by kb|g.32213.CDS.5702.
- NADP + 2,3-Dihydroxy-isovalerate <-> NADPH + H+ + 2-Oxo-3-hydroxyisovalerate in the cytosol_0. 2 3 Dihydroxy 3 methylbutanoate NADP oxidoreductase isomerizing (EC 1.1.1.86), encoded by ((kb|g.32213.CDS.5181)) or ((kb|g.32213.CDS.5181)).